# Selenocompound metabolism - Stenotrophomonas sp. Pemsol
KEGG pathway steo00450
Organism: Stenotrophomonas sp. Pemsol (Prokaryotes > Bacteria > other Gammaproteobacteria > Stenotrophomonas)
Projected from a reference pathway through KEGG orthologs, so not all of it need apply to this organism.
Only part of this genome's gene assignments is listed here.
Class: Metabolism > Metabolism of other amino acids

Reactions
- L-Selenocysteine => L-Alanine + Hydrogen selenide. L-Selenocysteine + Reduced acceptor <=> Hydrogen selenide + L-Alanine + Acceptor (R03599, EC 4.4.1.16). Catalysed by cysteine desulfurase / selenocysteine lyase: PEM_03470.
- Hydrogen selenide => Selenophosphoric acid. ATP + Hydrogen selenide + H2O <=> AMP + Selenophosphoric acid + Orthophosphate (R03595, EC 2.7.9.3). Catalysed by selenide, water dikinase: PEM_13915.
- L-Seryl-tRNA(Sec) + Selenophosphoric acid => L-Selenocysteinyl-tRNA(Sec). L-Seryl-tRNA(Sec) + Selenophosphoric acid <=> L-Selenocysteinyl-tRNA(Sec) + Orthophosphate (R08219, EC 2.9.1.1). Catalysed by L-seryl-tRNA(Ser) seleniumtransferase: PEM_13900.
- Se-Methyl-L-selenocysteine => Methaneselenol. Se-Methyl-L-selenocysteine + H2O <=> Pyruvate + Ammonia + Methaneselenol (R09366, EC 4.4.1.1). Catalysed by cystathionine gamma-lyase: PEM_00985.
- L-Selenocysteine => L-Selenocystathionine. O-Phosphorylhomoserine + L-Selenocysteine <=> L-Selenocystathionine + Orthophosphate (R04944, EC 2.5.1.48). Catalysed by cystathionine gamma-synthase: metB (PEM_12685).
- Selenohomocysteine => L-Selenomethionine. Selenohomocysteine + 5-Methyltetrahydropteroyltri-L-glutamate <=> L-Selenomethionine + Tetrahydropteroyltri-L-glutamate (R09365, EC 2.1.1.14). Catalysed by 5-methyltetrahydropteroyltriglutamate--homocysteine methyltransferase: PEM_08710.
- L-Selenomethionine => Methaneselenol. L-Selenomethionine + H2O <=> Methaneselenol + Ammonia + 2-Oxobutanoate (R04770, EC 4.4.1.1). Catalysed by cystathionine gamma-lyase: PEM_00985.
- L-Selenomethionine => Selenomethionyl-tRNA(Met). ATP + L-Selenomethionine + tRNA(Met) <=> AMP + Diphosphate + Selenomethionyl-tRNA(Met) (R04773, EC 6.1.1.10). Catalysed by methionyl-tRNA synthetase: PEM_12070.
- L-Selenocysteine => L-Selenocystathionine. O-Succinyl-L-homoserine + L-Selenocysteine <=> L-Selenocystathionine + Succinate (R04946, EC 2.5.1.48). Catalysed by cystathionine gamma-synthase: metB.
- Selenite => Hydrogen selenide. Hydrogen selenide + 3 NADP+ + 3 H2O <=> Selenite + 3 NADPH + 5 H+ (R03596, EC 1.8.1.9). Catalysed by thioredoxin reductase (NADPH): trxB (PEM_08060).
- Methylselenic acid => Methaneselenol. 2 NADPH + 2 H+ + Methylselenic acid <=> 2 NADP+ + 2 H2O + Methaneselenol (R09372, EC 1.8.1.9). Catalysed by thioredoxin reductase (NADPH): trxB.
